# Cardiolipin Biosynthesis CL(a-15:0/i-16:0/18:2(9Z,11Z)/i-22:0) (SMP0441086)

Organism: Homo sapiens
Category: Metabolite Pathway / Metabolic

## Summary
Cardiolipin (CL) is an important component of the inner mitochondrial membrane where it constitutes about 20% of the total lipid composition. It is essential for the optimal function of numerous enzymes that are involved in mitochondrial energy metabolism (Wikipedia). Cardiolipin biosynthesis occurs mainly in the mitochondria, but there also exists an alternative synthesis route for CDP-diacylglycerol that takes place in the endoplasmic reticulum. This second route may supplement this pathway. All membrane-localized enzymes are coloured dark green in the image. First, dihydroxyacetone phosphate (or glycerone phosphate) from glycolysis is used by the cytosolic enzyme glycerol-3-phosphate dehydrogenase [NAD(+)] to synthesize sn-glycerol 3-phosphate. Second, the mitochondrial outer membrane enzyme glycerol-3-phosphate acyltransferase esterifies an acyl-group to the sn-1 position of sn-glycerol 3-phosphate to form 1-acyl-sn-glycerol 3-phosphate (lysophosphatidic acid or LPA). Third, the enzyme 1-acyl-sn-glycerol-3-phosphate acyltransferase converts LPA into phosphatidic acid (PA or 1,2-diacyl-sn-glycerol 3-phosphate) by esterifying an acyl-group to the sn-2 position of the glycerol backbone. PA is then transferred to the inner mitochondrial membrane to continue cardiolipin synthesis. Fourth, magnesium-dependent phosphatidate cytidylyltransferase catalyzes the conversion of PA into CDP-diacylglycerol. Fifth, CDP-diacylglycerol--glycerol-3-phosphate 3-phosphatidyltransferase synthesizes phosphatidylglycerophosphate (PGP). Sixth, phosphatidylglycerophosphatase and protein-tyrosine phosphatase dephosphorylates PGP to form phosphatidylglycerol (PG). Last, cardiolipin synthase catalyzes the synthesis of cardiolipin by transferring a phosphatidyl group from a second CDP-diacylglycerol to PG. It requires a divalent metal cation cofactor.

## References
PMID 16678169, PMID 21173190, PMID 22409430, PMID 16460752, PMID 24549054, PMID 7772607, PMID 14702039, PMID 17974005